AGORA2 Ruminococcus nov ERR2230055: Citric acid cycle
Organism: Ruminococcus nov ERR2230055
7 reactions and 8 genes.

1. aconitase (half-reaction A, Citrate hydro-lyase), EC 4.2.1.3
   Citrate <-> cis-Aconitate + H2O  (cytosol)
   Genes: ERR2230055.contigs.RAST.CDS.2534 and unknown gene
   MetaNetX MNXR443

2. aconitase (half-reaction B, Isocitrate hydro-lyase), EC 4.2.1.3
   cis-Aconitate + H2O <-> Isocitrate  (cytosol)
   Genes: ERR2230055.contigs.RAST.CDS.2534 and unknown gene
   MetaNetX MNXR30609

3. fumarate reductase, EC 1.3.99.1
   Fumarate + Menaquinol 8 -> Menaquinone 8 + Succinate  (cytosol)
   MetaNetX MNXR26704

4. fumarate reductase, EC 1.3.99.1
   2-Demethylmenaquinol 8 + Fumarate -> 2-Demethylmenaquinone 8 + Succinate  (cytosol)
   MetaNetX MNXR69006

5. Fumarase, EC 4.2.1.2
   Fumarate + H2O <-> L-malate  (cytosol)
   Genes: ERR2230055.contigs.RAST.CDS.2634
   Rhea 12463; KEGG R01082; MetaNetX MNXR99705

6. Oxaloacetate synthase, reversible, EC 2.3.3.1, 2.3.3.3, 4.1.3.7
   Citrate + CoA + H+ <-> Acetyl-CoA + H2O + Oxaloacetate  (cytosol)
   Genes: ERR2230055.contigs.RAST.CDS.693 or ERR2230055.contigs.RAST.CDS.2350
   MetaNetX MNXR1298

7. 2-oxoglutarate synthase (rev), EC 1.2.7.3
   CO2 + Reduced ferredoxin + Succinyl-CoA <-> 2-Oxoglutarate + CoA + Oxidized ferredoxin + H+  (cytosol)
   Genes: ERR2230055.contigs.RAST.CDS.444 or ERR2230055.contigs.RAST.CDS.442 or ERR2230055.contigs.RAST.CDS.443 or ERR2230055.contigs.RAST.CDS.445
   MetaNetX MNXR84838

Genes: ERR2230055.contigs.RAST.CDS.2534, ERR2230055.contigs.RAST.CDS.2634, ERR2230055.contigs.RAST.CDS.693, ERR2230055.contigs.RAST.CDS.2350, ERR2230055.contigs.RAST.CDS.444, ERR2230055.contigs.RAST.CDS.442, ERR2230055.contigs.RAST.CDS.443, ERR2230055.contigs.RAST.CDS.445